Lipopolysaccharide biosynthesis in [Clostridium] sp. CAG:411 (metagenomic species pangenome msp_0321)
Subsystem of Gut microbiome atlas model msp_0321, a genome-scale metabolic model of [Clostridium] sp. CAG:411 (metagenomic species pangenome msp_0321). It holds 4 reactions.
The model file names no subsystems; reactions are grouped by the subsystem or pathway that their identifiers have in BiGG, VMH, KEGG or MetaCyc, so a group may be only a fragment of its pathway.

1. 2-Dehydro-3-deoxy-D-octonate-8-phosphate, EC 2.5.1.55, 4.1.2.16
   H2O + Phosphoenolpyruvate + D-Arabinose5-phosphate => Phosphate + H+ + 3-Deoxy-D-manno-octulosonate8-phosphate  (cytosol)

2. 3-Deoxy-D-manno-octulosonate-8-phosphate 8-phosphohydrolase, EC 3.1.3.45
   H2O + 3-Deoxy-D-manno-octulosonate8-phosphate => Phosphate + H+ + KDO  (cytosol)

3. UDP-3-O-acetylglucosamine deacetylase, EC 3.5.1.-
   H2O + UDP-3-O-(beta-hydroxymyristoyl)-N-acetylglucosamine => Acetate + UDP-3-O-(beta-hydroxymyristoyl)-D-glucosamine  (cytosol)

4. Endotoxin Synthesis (lauroyl transferase), EC 2.3.1.-
   kdo2-lipid iva + Dodecanoyl-ACP => Lauroyl-KDO2-lipid IV(A) + ACP  (cytosol)